One subsystem of blankName (saracardoso/Metabolic_Models), a genome-scale metabolic model of Homo sapiens: 4034 reactions and 586 genes (part 20 of 20).

reaction | equation | compartment | EC | gene rule | PMID
Transport of Sphingomyelin (D18:1/14:0), Active Transport | ATP [cytosol] + H2O [cytosol] + Sm (D18:1/14:0), Sphingomyelin [cytosol] → ADP [cytosol] + H+ [cytosol] + Pi [cytosol] + Sm (D18:1/14:0), Sphingomyelin [extracellular] | several | 3.6.3.44 | ABCB1 or ABCC1 | - Closed in the default model.
Transport of Sphingomyelin (D18:1/15:0) | Sm (D18:1/15:0), Sphingomyelin [cytosol] → Sm (D18:1/15:0), Sphingomyelin [extracellular] | several | - | - | - Closed in the default model.
Transport of Sphingomyelin (D18:1/15:0), Vescicular Transport | Sm (D18:1/15:0), Sphingomyelin [extracellular] → Sm (D18:1/15:0), Sphingomyelin [cytosol] | several | 3.6.3.1 | - | 11581500, 10856719 Closed in the default model.
Transport of Sphingomyelin (D18:1/15:0), Active Transport | ATP [cytosol] + H2O [cytosol] + Sm (D18:1/15:0), Sphingomyelin [cytosol] → ADP [cytosol] + H+ [cytosol] + Pi [cytosol] + Sm (D18:1/15:0), Sphingomyelin [extracellular] | several | 3.6.3.44 | ABCB1 or ABCC1 | - Closed in the default model.
Transport of Sphingomyelin (D18:1/16:0) | Sm (D18:1/16:0), Sphingomyelin [cytosol] → Sm (D18:1/16:0), Sphingomyelin [extracellular] | several | - | - | - Closed in the default model.
Transport of Sphingomyelin (D18:1/16:0), Vescicular Transport | Sm (D18:1/16:0), Sphingomyelin [extracellular] → Sm (D18:1/16:0), Sphingomyelin [cytosol] | several | 3.6.3.1 | - | 11581500, 10856719 Closed in the default model.
Transport of Sphingomyelin (D18:1/16:0), Active Transport | ATP [cytosol] + H2O [cytosol] + Sm (D18:1/16:0), Sphingomyelin [cytosol] → ADP [cytosol] + H+ [cytosol] + Pi [cytosol] + Sm (D18:1/16:0), Sphingomyelin [extracellular] | several | 3.6.3.44 | ABCB1 or ABCC1 | - Closed in the default model.
Transport of Sphingomyelin (D18:1/16:1) | Sm (D18:1/16:1), Sphingomyelin [cytosol] → Sm (D18:1/16:1), Sphingomyelin [extracellular] | several | - | - | - Closed in the default model.
Transport of Sphingomyelin (D18:1/16:1), Vescicular Transport | Sm (D18:1/16:1), Sphingomyelin [extracellular] → Sm (D18:1/16:1), Sphingomyelin [cytosol] | several | 3.6.3.1 | - | 11581500, 10856719 Closed in the default model.
Transport of Sphingomyelin (D18:1/16:1), Active Transport | ATP [cytosol] + H2O [cytosol] + Sm (D18:1/16:1), Sphingomyelin [cytosol] → ADP [cytosol] + H+ [cytosol] + Pi [cytosol] + Sm (D18:1/16:1), Sphingomyelin [extracellular] | several | 3.6.3.44 | ABCB1 or ABCC1 | - Closed in the default model.
Transport of Sphingomyelin (D18:1/17:0) | Sm (D18:1/17:0), Sphingomyelin [cytosol] → Sm (D18:1/17:0), Sphingomyelin [extracellular] | several | 2.3.1.13 | - | - Closed in the default model.
Transport of Sphingomyelin (D18:1/17:0), Vescicular | Sm (D18:1/17:0), Sphingomyelin [extracellular] → Sm (D18:1/17:0), Sphingomyelin [cytosol] | several | 3.6.3.1 | - | 11581500, 10856719 Closed in the default model.
Transport of Sphingomyelin (D18:1/17:0), Active | ATP [cytosol] + H2O [cytosol] + Sm (D18:1/17:0), Sphingomyelin [cytosol] → ADP [cytosol] + H+ [cytosol] + Pi [cytosol] + Sm (D18:1/17:0), Sphingomyelin [extracellular] | several | 3.6.3.44 | ABCB1 or ABCC1 | - Closed in the default model.
Transport of Sphingomyelin (D18:1/18:0) | Sm (D18:1/18:0), Sphingomyelin [cytosol] → Sm (D18:1/18:0), Sphingomyelin [extracellular] | several | - | - | - Closed in the default model.
Transport of Sphingomyelin (D18:1/18:0), Vescicular | Sm (D18:1/18:0), Sphingomyelin [extracellular] → Sm (D18:1/18:0), Sphingomyelin [cytosol] | several | - | - | 11581500, 10856719 Closed in the default model.
Transport of Sphingomyelin (D18:1/18:0), Active | ATP [cytosol] + H2O [cytosol] + Sm (D18:1/18:0), Sphingomyelin [cytosol] → ADP [cytosol] + H+ [cytosol] + Pi [cytosol] + Sm (D18:1/18:0), Sphingomyelin [extracellular] | several | 3.6.3.44 | ABCB1 or ABCC1 | - Closed in the default model.
Transport of Sphingomyelin (D18:1/18:1) | Sm (D18:1/18:1), Sphingomyelin [cytosol] → Sm (D18:1/18:1), Sphingomyelin [extracellular] | several | - | - | - Closed in the default model.
Transport of Sphingomyelin (D18:1/18:1), Vescicular | Sm (D18:1/18:1), Sphingomyelin [extracellular] → Sm (D18:1/18:1), Sphingomyelin [cytosol] | several | - | - | 11581500, 10856719 Closed in the default model.
Transport of Sphingomyelin (D18:1/18:1), Active | ATP [cytosol] + H2O [cytosol] + Sm (D18:1/18:1), Sphingomyelin [cytosol] → ADP [cytosol] + H+ [cytosol] + Pi [cytosol] + Sm (D18:1/18:1), Sphingomyelin [extracellular] | several | 3.6.3.44 | ABCB1 or ABCC1 | - Closed in the default model.
Transport of Sphingomyelin (D18:1/20:0) | Sm (D18:1/20:0), Sphingomyelin [cytosol] → Sm (D18:1/20:0), Sphingomyelin [extracellular] | several | - | - | - Closed in the default model.
Transport of Sphingomyelin (D18:1/20:0), Vescicular | Sm (D18:1/20:0), Sphingomyelin [extracellular] → Sm (D18:1/20:0), Sphingomyelin [cytosol] | several | - | - | 11581500, 10856719 Closed in the default model.
Transport of Sphingomyelin (D18:1/20:0), Active | ATP [cytosol] + H2O [cytosol] + Sm (D18:1/20:0), Sphingomyelin [cytosol] → ADP [cytosol] + H+ [cytosol] + Pi [cytosol] + Sm (D18:1/20:0), Sphingomyelin [extracellular] | several | 3.6.3.44 | ABCB1 or ABCC1 | - Closed in the default model.
Transport of Sphingomyelin (D18:1/20:1) | Sm (D18:1/20:1), Sphingomyelin [cytosol] → Sm (D18:1/20:1), Sphingomyelin [extracellular] | several | - | - | - Closed in the default model.
Transport of Sphingomyelin (D18:1/20:1), Vescicular | Sm (D18:1/20:1), Sphingomyelin [extracellular] → Sm (D18:1/20:1), Sphingomyelin [cytosol] | several | - | - | 11581500, 10856719 Closed in the default model.
Transport of Sphingomyelin (D18:1/20:1), Active | ATP [cytosol] + H2O [cytosol] + Sm (D18:1/20:1), Sphingomyelin [cytosol] → ADP [cytosol] + H+ [cytosol] + Pi [cytosol] + Sm (D18:1/20:1), Sphingomyelin [extracellular] | several | 3.6.3.44 | ABCB1 or ABCC1 | - Closed in the default model.
Transport of Sphingomyelin (D18:1/21:0) | Sm (D18:1/21:0), Sphingomyelin [cytosol] → Sm (D18:1/21:0), Sphingomyelin [extracellular] | several | - | - | - Closed in the default model.
Transport of Sphingomyelin (D18:1/21:0), Vescicular | Sm (D18:1/21:0), Sphingomyelin [extracellular] → Sm (D18:1/21:0), Sphingomyelin [cytosol] | several | - | - | 11581500, 10856719 Closed in the default model.
Transport of Sphingomyelin (D18:1/21:0), Active | ATP [cytosol] + H2O [cytosol] + Sm (D18:1/21:0), Sphingomyelin [cytosol] → ADP [cytosol] + H+ [cytosol] + Pi [cytosol] + Sm (D18:1/21:0), Sphingomyelin [extracellular] | several | 3.6.3.44 | ABCB1 or ABCC1 | - Closed in the default model.
Transport of Sphingomyelin (D18:1/22:0) | Sm (D18:1/22:0), Sphingomyelin [cytosol] → Sm (D18:1/22:0), Sphingomyelin [extracellular] | several | - | - | - Closed in the default model.
Transport of Sphingomyelin (D18:1/22:0), Vescicular Transport | Sm (D18:1/22:0), Sphingomyelin [extracellular] → Sm (D18:1/22:0), Sphingomyelin [cytosol] | several | - | - | 11581500, 10856719 Closed in the default model.
Transport of Sphingomyelin (D18:1/22:0), Active Transport | ATP [cytosol] + H2O [cytosol] + Sm (D18:1/22:0), Sphingomyelin [cytosol] → ADP [cytosol] + H+ [cytosol] + Pi [cytosol] + Sm (D18:1/22:0), Sphingomyelin [extracellular] | several | 3.6.3.44 | ABCB1 or ABCC1 | - Closed in the default model.
Transport of Sphingomyelin (D18:1/22:1) | Sm (D18:1/22:1), Sphingomyelin [cytosol] → Sm (D18:1/22:1), Sphingomyelin [extracellular] | several | 2.3.1.13 | - | - Closed in the default model.
Transport of Sphingomyelin (D18:1/22:1), Vescicular | Sm (D18:1/22:1), Sphingomyelin [extracellular] → Sm (D18:1/22:1), Sphingomyelin [cytosol] | several | - | - | 11581500, 10856719 Closed in the default model.
Transport of Sphingomyelin (D18:1/22:1), Active | ATP [cytosol] + H2O [cytosol] + Sm (D18:1/22:1), Sphingomyelin [cytosol] → ADP [cytosol] + H+ [cytosol] + Pi [cytosol] + Sm (D18:1/22:1), Sphingomyelin [extracellular] | several | 3.6.3.44 | ABCB1 or ABCC1 | - Closed in the default model.
Transport of Sphingomyelin (D18:1/23:0) | Sm (D18:1/23:0), Sphingomyelin [cytosol] → Sm (D18:1/23:0), Sphingomyelin [extracellular] | several | - | - | - Closed in the default model.
Transport of Sphingomyelin (D18:1/23:0), Vescicular | Sm (D18:1/23:0), Sphingomyelin [extracellular] → Sm (D18:1/23:0), Sphingomyelin [cytosol] | several | - | - | 11581500, 10856719 Closed in the default model.
Transport of Sphingomyelin (D18:1/23:0), Active | ATP [cytosol] + H2O [cytosol] + Sm (D18:1/23:0), Sphingomyelin [cytosol] → ADP [cytosol] + H+ [cytosol] + Pi [cytosol] + Sm (D18:1/23:0), Sphingomyelin [extracellular] | several | 3.6.3.44 | ABCB1 or ABCC1 | - Closed in the default model.
Transport of Sphingomyelin (D18:0/24:0) | Sm (D18:0/24:0), Sphingomyelin [cytosol] → Sm (D18:0/24:0), Sphingomyelin [extracellular] | several | - | - | - Closed in the default model.
Transport of Sphingomyelin (D18:0/24:0), Vescicular Transport | Sm (D18:0/24:0), Sphingomyelin [extracellular] → Sm (D18:0/24:0), Sphingomyelin [cytosol] | several | - | - | 11581500, 10856719 Closed in the default model.
Transport of Sphingomyelin (D18:0/24:0), Active Transport | ATP [cytosol] + H2O [cytosol] + Sm (D18:0/24:0), Sphingomyelin [cytosol] → ADP [cytosol] + H+ [cytosol] + Pi [cytosol] + Sm (D18:0/24:0), Sphingomyelin [extracellular] | several | 3.6.3.44 | ABCB1 or ABCC1 | - Closed in the default model.
Transport of Sphingomyelin (D18:0/25:0) | Sm (D18:0/25:0), Sphingomyelin [cytosol] → Sm (D18:0/25:0), Sphingomyelin [extracellular] | several | - | - | - Closed in the default model.
Transport of Sphingomyelin (D18:0/25:0), Vescicular Transport | Sm (D18:0/25:0), Sphingomyelin [extracellular] → Sm (D18:0/25:0), Sphingomyelin [cytosol] | several | - | - | 11581500, 10856719 Closed in the default model.
Transport of Sphingomyelin (D18:0/25:0), Active Transport | ATP [cytosol] + H2O [cytosol] + Sm (D18:0/25:0), Sphingomyelin [cytosol] → ADP [cytosol] + H+ [cytosol] + Pi [cytosol] + Sm (D18:0/25:0), Sphingomyelin [extracellular] | several | 3.6.3.44 | ABCB1 or ABCC1 | - Closed in the default model.
Transport of 2-Hydroxy-Isocaproate, Extracellular, Uptake | 2-Hydroxy-Isocaproate [extracellular] → 2-Hydroxy-Isocaproate [cytosol] | several | 3.6.3.44 | - | - Closed in the default model.
Transport of 2-Hydroxy-Isocaproate, Extracellular, Secretion | 2-Hydroxy-Isocaproate [cytosol] → 2-Hydroxy-Isocaproate [extracellular] | several | - | - | - Closed in the default model.
Facilitated Diffusion via Aquaporin into Extracellular Space | methylamine [cytosol] ⇌ methylamine [extracellular] | several | 3.6.3.44 | AQP8 | 15948717
Transport via Proton Antiport (Ammonium Transporter Rh Type C Or Type B) into Extracellular Space | H+ [cytosol] + methylamine [extracellular] → H+ [extracellular] + methylamine [cytosol] | several | - | RHBG or RHCG | - Closed in the default model.
Uptake via Octn2 Transporter into Extracellular Space | Na+ [extracellular] + hexadecenoylcarnitine(9) [extracellular] → hexadecenoylcarnitine(9) [cytosol] + Na+ [cytosol] | several | - | SLC1A5 or SLC22A5 | 9685390, 11306651 Closed in the default model.
Passive Diffusion into Extracellular Space | hexadecenoylcarnitine(9) [cytosol] ⇌ hexadecenoylcarnitine(9) [extracellular] | several | - | - | 26037250
Transport As Vitamin D | calcitriol [extracellular] → calcitriol [cytosol] | several | - | NPC1L1 or SCARB1 or CD36 | -
Assumed Passive Diffusion into Extracellular Space | calcitriol [cytosol] → calcitriol [extracellular] | several | - | - | - Closed in the default model.
Transport of Apo B, Extracellular | apoB100 [cytosol] → apoB100 [extracellular] | several | - | - | - Closed in the default model.
Transport of Apo B, Extracellular | apoB100 [extracellular] → apoB100 [cytosol] | several | - | - | - Closed in the default model.
Transport of Apo C1, Extracellular | apoC1 [cytosol] → apoC1 [extracellular] | several | - | - | -
Transport of Apo C1, Extracellular | apoC1 [extracellular] → apoC1 [cytosol] | several | - | - | - Closed in the default model.
Transport of Apo C2, Extracellular | apoC2 [cytosol] → apoC2 [extracellular] | several | - | - | - Closed in the default model.
Transport of Apo C2, Extracellular | apoC2 [extracellular] → apoC2 [cytosol] | several | - | - | - Closed in the default model.
Transport of Apo C3, Extracellular | apoC3 [cytosol] → apoC3 [extracellular] | several | - | - | - Closed in the default model.
Transport of Apo C3, Extracellular | apoC3 [extracellular] → apoC3 [cytosol] | several | - | - | - Closed in the default model.
Transport of Apo E, Extracellular | apoE [cytosol] → apoE [extracellular] | several | - | - | -
Transport of Apo E, Extracellular | apoE [extracellular] → apoE [cytosol] | several | - | - | - Closed in the default model.
12-Dehydrocholic acid ABC bile acid transporter | ATP [cytosol] + H2O [cytosol] + 12-Dehydrocholic acid; 12-Oxodeoxycholic acid; 12oxo-3alpha,7alpha-Dihydroxy-5beta-cholan-24-oic acid [cytosol] → ADP [cytosol] + H+ [cytosol] + Pi [cytosol] + 12-Dehydrocholic acid; 12-Oxodeoxycholic acid; 12oxo-3alpha,7alpha-Dihydroxy-5beta-cholan-24-oic acid [extracellular] | several | - | ABCC2 or ABCB11 or ABCC3 or ABCC4 | 25210150, 26579438, 23506869 Closed in the default model.
12-Dehydrocholic acid transport via bicarbonate countertransport | HCO3- [cytosol] + 12-Dehydrocholic acid; 12-Oxodeoxycholic acid; 12oxo-3alpha,7alpha-Dihydroxy-5beta-cholan-24-oic acid [extracellular] → HCO3- [extracellular] + 12-Dehydrocholic acid; 12-Oxodeoxycholic acid; 12oxo-3alpha,7alpha-Dihydroxy-5beta-cholan-24-oic acid [cytosol] | several | - | SLCO1B3 or SLCO1B1 or SLC51A or SLC51B | 25210150, 26579438 Closed in the default model.
12-Dehydrocholic acid transport via sodium cotransport | 2 Na+ [extracellular] + 12-Dehydrocholic acid; 12-Oxodeoxycholic acid; 12oxo-3alpha,7alpha-Dihydroxy-5beta-cholan-24-oic acid [extracellular] → 2 Na+ [cytosol] + 12-Dehydrocholic acid; 12-Oxodeoxycholic acid; 12oxo-3alpha,7alpha-Dihydroxy-5beta-cholan-24-oic acid [cytosol] | several | - | SLC10A1 or SLC10A2 | 25210150, 26579438 Closed in the default model.
3-Dehydrochenodeoxycholic acid ABC bile acid transporter | ATP [cytosol] + H2O [cytosol] + 3-Dehydrochenodeoxychollyc acid; 7oxo-3alpha-hydroxy-5beta-cholan-24-oic acid [cytosol] → ADP [cytosol] + H+ [cytosol] + Pi [cytosol] + 3-Dehydrochenodeoxychollyc acid; 7oxo-3alpha-hydroxy-5beta-cholan-24-oic acid [extracellular] | several | - | ABCC2 or ABCB11 or ABCC3 or ABCC4 | 25210150, 26579438, 23506869 Closed in the default model.
3-Dehydrochenodeoxycholic acid transport via bicarbonate countertransport | HCO3- [cytosol] + 3-Dehydrochenodeoxychollyc acid; 7oxo-3alpha-hydroxy-5beta-cholan-24-oic acid [extracellular] → HCO3- [extracellular] + 3-Dehydrochenodeoxychollyc acid; 7oxo-3alpha-hydroxy-5beta-cholan-24-oic acid [cytosol] | several | - | SLCO1B3 or SLCO1B1 or SLC51A or SLC51B | 25210150, 26579438 Closed in the default model.
3-Dehydrochenodeoxycholic acid transport via sodium cotransport | 2 Na+ [extracellular] + 3-Dehydrochenodeoxychollyc acid; 7oxo-3alpha-hydroxy-5beta-cholan-24-oic acid [extracellular] → 2 Na+ [cytosol] + 3-Dehydrochenodeoxychollyc acid; 7oxo-3alpha-hydroxy-5beta-cholan-24-oic acid [cytosol] | several | - | SLC10A1 or SLC10A2 | 25210150, 26579438 Closed in the default model.
3-Dehydrocholic acid  ABC bile acid transporter | ATP [cytosol] + H2O [cytosol] + 3-Dehydrocholic acid; 3oxo-7alpha,12alpha-Dihydroxy-5beta-cholan-24-oic acid [cytosol] → ADP [cytosol] + H+ [cytosol] + Pi [cytosol] + 3-Dehydrocholic acid; 3oxo-7alpha,12alpha-Dihydroxy-5beta-cholan-24-oic acid [extracellular] | several | - | ABCC2 or ABCB11 or ABCC3 or ABCC4 | 25210150, 26579438, 23506869 Closed in the default model.
3-Dehydrocholic acid  transport via bicarbonate countertransport | HCO3- [cytosol] + 3-Dehydrocholic acid; 3oxo-7alpha,12alpha-Dihydroxy-5beta-cholan-24-oic acid [extracellular] → HCO3- [extracellular] + 3-Dehydrocholic acid; 3oxo-7alpha,12alpha-Dihydroxy-5beta-cholan-24-oic acid [cytosol] | several | - | SLCO1B3 or SLCO1B1 or SLC51A or SLC51B | 25210150, 26579438 Closed in the default model.
3-Dehydrocholic acid  transport via sodium cotransport | 2 Na+ [extracellular] + 3-Dehydrocholic acid; 3oxo-7alpha,12alpha-Dihydroxy-5beta-cholan-24-oic acid [extracellular] → 2 Na+ [cytosol] + 3-Dehydrocholic acid; 3oxo-7alpha,12alpha-Dihydroxy-5beta-cholan-24-oic acid [cytosol] | several | - | SLC10A1 or SLC10A2 | 25210150, 26579438 Closed in the default model.
3-dehydro-deoxycholic acid ABC bile acid transporter | ATP [cytosol] + H2O [cytosol] + 3-dehydro-Deoxycholate [cytosol] → ADP [cytosol] + H+ [cytosol] + Pi [cytosol] + 3-dehydro-Deoxycholate [extracellular] | several | - | ABCC2 or ABCB11 or ABCC3 | 25210150, 26579438 Closed in the default model.
3-dehydro-deoxycholic acid transport via bicarbonate countertransport | HCO3- [cytosol] + 3-dehydro-Deoxycholate [extracellular] → HCO3- [extracellular] + 3-dehydro-Deoxycholate [cytosol] | several | - | SLCO1B3 or SLCO1B1 or SLC51A or SLC51B | 25210150, 26579438 Closed in the default model.
3-dehydro-deoxycholic acid transport via sodium cotransport | 2 Na+ [extracellular] + 3-dehydro-Deoxycholate [extracellular] → 2 Na+ [cytosol] + 3-dehydro-Deoxycholate [cytosol] | several | - | SLC10A1 or SLC10A2 | 25210150, 26579438 Closed in the default model.
3-dehydro-lithocholic acid ABC bile acid transporter | ATP [cytosol] + H2O [cytosol] + 3-dehydro-Lithocholate [cytosol] → ADP [cytosol] + H+ [cytosol] + Pi [cytosol] + 3-dehydro-Lithocholate [extracellular] | several | - | ABCC2 or ABCB11 or ABCC3 | 25210150, 26579438 Closed in the default model.
3-dehydro-lithocholic acid transport via bicarbonate countertransport | HCO3- [cytosol] + 3-dehydro-Lithocholate [extracellular] → HCO3- [extracellular] + 3-dehydro-Lithocholate [cytosol] | several | - | SLCO1B3 or SLCO1B1 or SLC51A or SLC51B | 25210150, 26579438 Closed in the default model.
3-dehydro-lithocholic acid transport via sodium cotransport | 2 Na+ [extracellular] + 3-dehydro-Lithocholate [extracellular] → 2 Na+ [cytosol] + 3-dehydro-Lithocholate [cytosol] | several | - | SLC10A1 or SLC10A2 | 25210150, 26579438 Closed in the default model.
7-Dehydrochenodeoxycholic acid ABC bile acid transporter | ATP [cytosol] + H2O [cytosol] + 7-Dehydrochenodeoxycholic acid; 7oxo-3alpha-hydroxy-5beta-cholan-24-oic acid [cytosol] → ADP [cytosol] + H+ [cytosol] + Pi [cytosol] + 7-Dehydrochenodeoxycholic acid; 7oxo-3alpha-hydroxy-5beta-cholan-24-oic acid [extracellular] | several | - | ABCC2 or ABCB11 or ABCC3 or ABCC4 | 25210150, 26579438, 23506869 Closed in the default model.
7-Dehydrochenodeoxycholic acid transport via bicarbonate countertransport | HCO3- [cytosol] + 7-Dehydrochenodeoxycholic acid; 7oxo-3alpha-hydroxy-5beta-cholan-24-oic acid [extracellular] → HCO3- [extracellular] + 7-Dehydrochenodeoxycholic acid; 7oxo-3alpha-hydroxy-5beta-cholan-24-oic acid [cytosol] | several | - | SLCO1B3 or SLCO1B1 or SLC51A or SLC51B | 25210150, 26579438 Closed in the default model.
7-Dehydrochenodeoxycholic acid transport via sodium cotransport | 2 Na+ [extracellular] + 7-Dehydrochenodeoxycholic acid; 7oxo-3alpha-hydroxy-5beta-cholan-24-oic acid [extracellular] → 2 Na+ [cytosol] + 7-Dehydrochenodeoxycholic acid; 7oxo-3alpha-hydroxy-5beta-cholan-24-oic acid [cytosol] | several | - | SLC10A1 or SLC10A2 | 25210150, 26579438 Closed in the default model.
7-Dehydrocholic acid ABC bile acid transporter | ATP [cytosol] + H2O [cytosol] + 7-Dehydrocholic acid; 7-Oxodeoxycholic acid; 7oxo-3alpha,12alpha-Dihydroxy-5beta-cholan-24-oic acid [cytosol] → ADP [cytosol] + H+ [cytosol] + Pi [cytosol] + 7-Dehydrocholic acid; 7-Oxodeoxycholic acid; 7oxo-3alpha,12alpha-Dihydroxy-5beta-cholan-24-oic acid [extracellular] | several | - | ABCC2 or ABCB11 or ABCC3 or ABCC4 | 25210150, 26579438, 23506869 Closed in the default model.
7-Dehydrocholic acid transport via bicarbonate countertransport | HCO3- [cytosol] + 7-Dehydrocholic acid; 7-Oxodeoxycholic acid; 7oxo-3alpha,12alpha-Dihydroxy-5beta-cholan-24-oic acid [extracellular] → HCO3- [extracellular] + 7-Dehydrocholic acid; 7-Oxodeoxycholic acid; 7oxo-3alpha,12alpha-Dihydroxy-5beta-cholan-24-oic acid [cytosol] | several | - | SLCO1B3 or SLCO1B1 or SLC51A or SLC51B | 25210150, 26579438 Closed in the default model.
7-Dehydrocholic acid transport via sodium cotransport | 2 Na+ [extracellular] + 7-Dehydrocholic acid; 7-Oxodeoxycholic acid; 7oxo-3alpha,12alpha-Dihydroxy-5beta-cholan-24-oic acid [extracellular] → 2 Na+ [cytosol] + 7-Dehydrocholic acid; 7-Oxodeoxycholic acid; 7oxo-3alpha,12alpha-Dihydroxy-5beta-cholan-24-oic acid [cytosol] | several | - | SLC10A1 or SLC10A2 | 25210150, 26579438 Closed in the default model.
Cholic acid 3-sulfate ABC bile acid transporter | ATP [cytosol] + H2O [cytosol] + Cholic acid 3-sulfate [cytosol] → ADP [cytosol] + H+ [cytosol] + Pi [cytosol] + Cholic acid 3-sulfate [extracellular] | several | - | ABCC2 or ABCC3 or ABCG2 or ABCC4 | 19131563, 25210150 Closed in the default model.
Cholic acid 3-sulfate transport via bicarbonate countertransport | HCO3- [cytosol] + Cholic acid 3-sulfate [extracellular] → HCO3- [extracellular] + Cholic acid 3-sulfate [cytosol] | several | - | SLCO1B3 or SLCO1B1 | 19131563 Closed in the default model.
Coprostanol ABC bile acid transporter | ATP [cytosol] + H2O [cytosol] + Coprostanol [cytosol] → ADP [cytosol] + H+ [cytosol] + Pi [cytosol] + Coprostanol [extracellular] | several | - | ABCC2 or ABCB11 or ABCC3 or ABCC4 | 25210150, 26579438, 23506869 Closed in the default model.
Coprostanol transport via bicarbonate countertransport | HCO3- [cytosol] + Coprostanol [extracellular] → HCO3- [extracellular] + Coprostanol [cytosol] | several | - | SLCO1B3 or SLCO1B1 or SLC51A or SLC51B | 25210150, 26579438 Closed in the default model.
Coprostanol transport via sodium cotransport | 2 Na+ [extracellular] + Coprostanol [extracellular] → 2 Na+ [cytosol] + Coprostanol [cytosol] | several | - | SLC10A1 or SLC10A2 | 25210150, 26579438 Closed in the default model.
Deoxycholic acid 3-sulfate ABC bile acid transporter | ATP [cytosol] + H2O [cytosol] + Deoxycholic acid 3-sulfate [cytosol] → ADP [cytosol] + H+ [cytosol] + Pi [cytosol] + Deoxycholic acid 3-sulfate [extracellular] | several | - | ABCC2 or ABCC3 or ABCG2 or ABCC4 | 19131563, 25210150 Closed in the default model.
Deoxycholic acid 3-sulfate transport via bicarbonate countertransport | HCO3- [cytosol] + Deoxycholic acid 3-sulfate [extracellular] → HCO3- [extracellular] + Deoxycholic acid 3-sulfate [cytosol] | several | - | SLCO1B3 or SLCO1B1 | 19131563 Closed in the default model.
Glycocholic acid 3-sulfate ABC bile acid transporter | ATP [cytosol] + H2O [cytosol] + Glycocholic acid 3-sulfate [cytosol] → ADP [cytosol] + H+ [cytosol] + Pi [cytosol] + Glycocholic acid 3-sulfate [extracellular] | several | - | ABCC2 or ABCC3 or ABCG2 or ABCC4 | 19131563, 25210150 Closed in the default model.
Glycocholic acid 3-sulfate transport via bicarbonate countertransport | HCO3- [cytosol] + Glycocholic acid 3-sulfate [extracellular] → HCO3- [extracellular] + Glycocholic acid 3-sulfate [cytosol] | several | - | SLCO1B3 or SLCO1B1 | 19131563 Closed in the default model.
Glycochenodeoxycholic acid 3-sulfate ABC bile acid transporter | ATP [cytosol] + H2O [cytosol] + Glycochenodeoxycholic acid 3-sulfate [cytosol] → ADP [cytosol] + H+ [cytosol] + Pi [cytosol] + Glycochenodeoxycholic acid 3-sulfate [extracellular] | several | - | ABCC2 or ABCC3 or ABCG2 or ABCC4 | 19131563, 25210150 Closed in the default model.
Glycochenodeoxycholic acid 3-sulfate via bicarbonate countertransport | HCO3- [cytosol] + Glycochenodeoxycholic acid 3-sulfate [extracellular] → HCO3- [extracellular] + Glycochenodeoxycholic acid 3-sulfate [cytosol] | several | - | SLCO1B3 or SLCO1B1 | 19131563 Closed in the default model.
Glycodeoxycholic acid 3-sulfate ABC bile acid transporter | ATP [cytosol] + H2O [cytosol] + Glycodeoxycholic acid 3-sulfate [cytosol] → ADP [cytosol] + H+ [cytosol] + Pi [cytosol] + Glycodeoxycholic acid 3-sulfate [extracellular] | several | - | ABCC2 or ABCC3 or ABCG2 or ABCC4 | 19131563, 25210150 Closed in the default model.
Glycodeoxycholic acid 3-sulfate via bicarbonate countertransport | HCO3- [cytosol] + Glycodeoxycholic acid 3-sulfate [extracellular] → HCO3- [extracellular] + Glycodeoxycholic acid 3-sulfate [cytosol] | several | - | SLCO1B3 or SLCO1B1 | 19131563 Closed in the default model.
Glycoursodeoxycholic acid 3-sulfate ABC bile acid transporter | ATP [cytosol] + H2O [cytosol] + Glycoursodeoxycholic acid 3-sulfate [cytosol] → ADP [cytosol] + H+ [cytosol] + Pi [cytosol] + Glycoursodeoxycholic acid 3-sulfate [extracellular] | several | - | ABCC2 or ABCC3 or ABCG2 or ABCC4 | 19131563, 25210150 Closed in the default model.
Glycoursodeoxycholic acid 3-sulfate via bicarbonate countertransport | HCO3- [cytosol] + Glycoursodeoxycholic acid 3-sulfate [extracellular] → HCO3- [extracellular] + Glycoursodeoxycholic acid 3-sulfate [cytosol] | several | - | SLCO1B3 or SLCO1B1 | 19131563 Closed in the default model.
hyocholic acid ABC bile acid transporter | ATP [cytosol] + H2O [cytosol] + Hyocholic acid; gamma-Muricholate [cytosol] → ADP [cytosol] + H+ [cytosol] + Pi [cytosol] + Hyocholic acid; gamma-Muricholate [extracellular] | several | - | ABCC2 or ABCB11 or ABCC3 | 25210150, 26579438 Closed in the default model.
hyocholic acid transport via bicarbonate countertransport | HCO3- [cytosol] + Hyocholic acid; gamma-Muricholate [extracellular] → HCO3- [extracellular] + Hyocholic acid; gamma-Muricholate [cytosol] | several | - | SLCO1B3 or SLCO1B1 or SLC51A or SLC51B | 25210150, 26579438 Closed in the default model.
Bile salt transport (hyocholic acid) | Hyocholic acid; gamma-Muricholate [cytosol] → Hyocholic acid; gamma-Muricholate [endoplasmic reticulum] | several | - | - | 15975683 Closed in the default model.
hyocholic acid transport via sodium cotransport | 2 Na+ [extracellular] + Hyocholic acid; gamma-Muricholate [extracellular] → 2 Na+ [cytosol] + Hyocholic acid; gamma-Muricholate [cytosol] | several | - | SLC10A1 or SLC10A2 | 25210150, 26579438 Closed in the default model.
Isochenodeoxycholic acid ABC bile acid transporter | ATP [cytosol] + H2O [cytosol] + Isochenodeoxycholic acid; 3beta,7alpha-Dihydroxy-5beta-cholanic acid [cytosol] → ADP [cytosol] + H+ [cytosol] + Pi [cytosol] + Isochenodeoxycholic acid; 3beta,7alpha-Dihydroxy-5beta-cholanic acid [extracellular] | several | - | ABCC2 or ABCB11 or ABCC3 or ABCC4 | 25210150, 26579438, 23506869 Closed in the default model.
Isochenodeoxycholic acid transport via bicarbonate countertransport | HCO3- [cytosol] + Isochenodeoxycholic acid; 3beta,7alpha-Dihydroxy-5beta-cholanic acid [extracellular] → HCO3- [extracellular] + Isochenodeoxycholic acid; 3beta,7alpha-Dihydroxy-5beta-cholanic acid [cytosol] | several | - | SLCO1B3 or SLCO1B1 or SLC51A or SLC51B | 25210150, 26579438 Closed in the default model.
Isochenodeoxycholic acid transport via sodium cotransport | 2 Na+ [extracellular] + Isochenodeoxycholic acid; 3beta,7alpha-Dihydroxy-5beta-cholanic acid [extracellular] → 2 Na+ [cytosol] + Isochenodeoxycholic acid; 3beta,7alpha-Dihydroxy-5beta-cholanic acid [cytosol] | several | - | SLC10A1 or SLC10A2 | 25210150, 26579438 Closed in the default model.
Isocholic acid ABC bile acid transporter | ATP [cytosol] + H2O [cytosol] + Isochenodeoxycholic acid; 3beta,7alpha,12alpha-Trihydroxy-5beta-cholanic acid [cytosol] → ADP [cytosol] + H+ [cytosol] + Pi [cytosol] + Isochenodeoxycholic acid; 3beta,7alpha,12alpha-Trihydroxy-5beta-cholanic acid [extracellular] | several | - | ABCC2 or ABCB11 or ABCC3 or ABCC4 | 25210150, 26579438, 23506869 Closed in the default model.
Isocholic acid transport via bicarbonate countertransport | HCO3- [cytosol] + Isochenodeoxycholic acid; 3beta,7alpha,12alpha-Trihydroxy-5beta-cholanic acid [extracellular] → HCO3- [extracellular] + Isochenodeoxycholic acid; 3beta,7alpha,12alpha-Trihydroxy-5beta-cholanic acid [cytosol] | several | - | SLCO1B3 or SLCO1B1 or SLC51A or SLC51B | 25210150, 26579438 Closed in the default model.
Isocholic acid transport via sodium cotransport | 2 Na+ [extracellular] + Isochenodeoxycholic acid; 3beta,7alpha,12alpha-Trihydroxy-5beta-cholanic acid [extracellular] → 2 Na+ [cytosol] + Isochenodeoxycholic acid; 3beta,7alpha,12alpha-Trihydroxy-5beta-cholanic acid [cytosol] | several | - | SLC10A1 or SLC10A2 | 25210150, 26579438 Closed in the default model.
Lithocholic acid 3-sulfate ABC bile acid transporter | ATP [cytosol] + H2O [cytosol] + Lithocholic acid 3-sulfate [cytosol] → ADP [cytosol] + H+ [cytosol] + Pi [cytosol] + Lithocholic acid 3-sulfate [extracellular] | several | - | ABCC2 or ABCC3 or ABCG2 or ABCC4 | 19131563, 25210150 Closed in the default model.
Lithocholic acid 3-sulfate transport via bicarbonate countertransport | HCO3- [cytosol] + Lithocholic acid 3-sulfate [extracellular] → HCO3- [extracellular] + Lithocholic acid 3-sulfate [cytosol] | several | - | SLCO1B3 or SLCO1B1 | 19131563 Closed in the default model.
Taurocholic acid 3-sulfate ABC bile acid transporter | ATP [cytosol] + H2O [cytosol] + Taurocholic acid 3-sulfate [cytosol] → ADP [cytosol] + H+ [cytosol] + Pi [cytosol] + Taurocholic acid 3-sulfate [extracellular] | several | - | ABCC2 or ABCC3 or ABCG2 or ABCC4 | 19131563, 25210150 Closed in the default model.
Taurocholic acid 3-sulfate transport via bicarbonate countertransport | HCO3- [cytosol] + Taurocholic acid 3-sulfate [extracellular] → HCO3- [extracellular] + Taurocholic acid 3-sulfate [cytosol] | several | - | SLCO1B3 or SLCO1B1 | 19131563 Closed in the default model.
Taurochenodeoxycholic acid 3-sulfate ABC bile acid transporter | ATP [cytosol] + H2O [cytosol] + Taurochenodeoxycholic acid 3-sulfate [cytosol] → ADP [cytosol] + H+ [cytosol] + Pi [cytosol] + Taurochenodeoxycholic acid 3-sulfate [extracellular] | several | - | ABCC2 or ABCC3 or ABCG2 or ABCC4 | 19131563, 25210150 Closed in the default model.
Taurochenodeoxycholic acid 3-sulfate transport via bicarbonate countertransport | HCO3- [cytosol] + Taurochenodeoxycholic acid 3-sulfate [extracellular] → HCO3- [extracellular] + Taurochenodeoxycholic acid 3-sulfate [cytosol] | several | - | SLCO1B3 or SLCO1B1 | 19131563 Closed in the default model.
Taurodeoxycholic acid 3-sulfate ABC bile acid transporter | ATP [cytosol] + H2O [cytosol] + Taurodeoxycholic acid 3-sulfate [cytosol] → ADP [cytosol] + H+ [cytosol] + Pi [cytosol] + Taurodeoxycholic acid 3-sulfate [extracellular] | several | - | ABCC2 or ABCC3 or ABCG2 or ABCC4 | 19131563, 25210150 Closed in the default model.
Taurodeoxycholic acid 3-sulfate transport via bicarbonate countertransport | HCO3- [cytosol] + Taurodeoxycholic acid 3-sulfate [extracellular] → HCO3- [extracellular] + Taurodeoxycholic acid 3-sulfate [cytosol] | several | - | SLCO1B3 or SLCO1B1 | 19131563 Closed in the default model.
taurohyocholic acid ABC bile acid transporter | ATP [cytosol] + H2O [cytosol] + Taurohyocholic acid; N-(3alpha,6alpha,7alpha-Trihydroxy-5beta-cholan-24-oyl)taurine [cytosol] → ADP [cytosol] + H+ [cytosol] + Pi [cytosol] + Taurohyocholic acid; N-(3alpha,6alpha,7alpha-Trihydroxy-5beta-cholan-24-oyl)taurine [extracellular] | several | - | ABCC2 or ABCB11 or ABCC3 | 25210150, 26579438 Closed in the default model.
taurohyocholic acid transport via bicarbonate countertransport | HCO3- [cytosol] + Taurohyocholic acid; N-(3alpha,6alpha,7alpha-Trihydroxy-5beta-cholan-24-oyl)taurine [extracellular] → HCO3- [extracellular] + Taurohyocholic acid; N-(3alpha,6alpha,7alpha-Trihydroxy-5beta-cholan-24-oyl)taurine [cytosol] | several | - | SLCO1B3 or SLCO1B1 or SLC51A or SLC51B | 25210150, 26579438 Closed in the default model.
taurohyocholic acid transport via sodium cotransport | 2 Na+ [extracellular] + Taurohyocholic acid; N-(3alpha,6alpha,7alpha-Trihydroxy-5beta-cholan-24-oyl)taurine [extracellular] → 2 Na+ [cytosol] + Taurohyocholic acid; N-(3alpha,6alpha,7alpha-Trihydroxy-5beta-cholan-24-oyl)taurine [cytosol] | several | - | SLC10A1 or SLC10A2 | 25210150, 26579438 Closed in the default model.
Tauroursodeoxycholic acid 3-sulfate ABC bile acid transporter | ATP [cytosol] + H2O [cytosol] + Tauroursodeoxycholic acid 3-sulfate [cytosol] → ADP [cytosol] + H+ [cytosol] + Pi [cytosol] + Tauroursodeoxycholic acid 3-sulfate [extracellular] | several | - | ABCC2 or ABCC3 or ABCG2 or ABCC4 | 19131563, 25210150 Closed in the default model.
Tauroursodeoxycholic acid 3-sulfate transport via bicarbonate countertransport | HCO3- [cytosol] + Tauroursodeoxycholic acid 3-sulfate [extracellular] → HCO3- [extracellular] + Tauroursodeoxycholic acid 3-sulfate [cytosol] | several | - | SLCO1B3 or SLCO1B1 | 19131563 Closed in the default model.
Ursocholic acid ABC bile acid transporter | ATP [cytosol] + H2O [cytosol] + Ursocholic acid; 3alpha,7beta,12alpha-Trihydroxy-5beta-cholan-24-oic acid; 3alpha,7beta,12alpha-Trihydroxy-5beta-cholanic acid; 7beta-Hydroxyisocholic acid; 7-Epicholic acid [cytosol] → ADP [cytosol] + H+ [cytosol] + Pi [cytosol] + Ursocholic acid; 3alpha,7beta,12alpha-Trihydroxy-5beta-cholan-24-oic acid; 3alpha,7beta,12alpha-Trihydroxy-5beta-cholanic acid; 7beta-Hydroxyisocholic acid; 7-Epicholic acid [extracellular] | several | - | ABCC2 or ABCB11 or ABCC3 or ABCC4 | 25210150, 26579438, 23506869 Closed in the default model.
Ursocholic acid transport via bicarbonate countertransport | HCO3- [cytosol] + Ursocholic acid; 3alpha,7beta,12alpha-Trihydroxy-5beta-cholan-24-oic acid; 3alpha,7beta,12alpha-Trihydroxy-5beta-cholanic acid; 7beta-Hydroxyisocholic acid; 7-Epicholic acid [extracellular] → HCO3- [extracellular] + Ursocholic acid; 3alpha,7beta,12alpha-Trihydroxy-5beta-cholan-24-oic acid; 3alpha,7beta,12alpha-Trihydroxy-5beta-cholanic acid; 7beta-Hydroxyisocholic acid; 7-Epicholic acid [cytosol] | several | - | SLCO1B3 or SLCO1B1 or SLC51A or SLC51B | 25210150, 26579438 Closed in the default model.
Ursocholic acid transport via sodium cotransport | 2 Na+ [extracellular] + Ursocholic acid; 3alpha,7beta,12alpha-Trihydroxy-5beta-cholan-24-oic acid; 3alpha,7beta,12alpha-Trihydroxy-5beta-cholanic acid; 7beta-Hydroxyisocholic acid; 7-Epicholic acid [extracellular] → 2 Na+ [cytosol] + Ursocholic acid; 3alpha,7beta,12alpha-Trihydroxy-5beta-cholan-24-oic acid; 3alpha,7beta,12alpha-Trihydroxy-5beta-cholanic acid; 7beta-Hydroxyisocholic acid; 7-Epicholic acid [cytosol] | several | - | SLC10A1 or SLC10A2 | 25210150, 26579438 Closed in the default model.
MAR10082 | ATP [cytosol] + H2O [cytosol] + omega-muricholic acid [cytosol] → ADP [cytosol] + H+ [cytosol] + Pi [cytosol] + omega-muricholic acid [extracellular] | several | - | ABCB11 or ABCC3 | 17404808, 19498215 Closed in the default model.
MAR10118 | 2 Na+ [extracellular] + omega-muricholic acid [extracellular] → 2 Na+ [cytosol] + omega-muricholic acid [cytosol] | several | - | SLC10A1 | 17404808, 19498215 Closed in the default model.
MAR10103 | ATP [cytosol] + H2O [cytosol] + hyocholic acid [cytosol] → ADP [cytosol] + H+ [cytosol] + Pi [cytosol] + hyocholic acid [extracellular] | several | - | ABCB11 or ABCC3 | 17404808, 19498215 Closed in the default model.
MAR10119 | 2 Na+ [extracellular] + hyocholic acid [extracellular] → 2 Na+ [cytosol] + hyocholic acid [cytosol] | several | - | SLC10A1 | 17404808, 19498215 Closed in the default model.
MAR10110 | ATP [cytosol] + H2O [cytosol] + dehydrocholic acid [cytosol] → ADP [cytosol] + H+ [cytosol] + Pi [cytosol] + dehydrocholic acid [extracellular] | several | - | ABCB11 or ABCC3 | 17404808, 19498215 Closed in the default model.
MAR10120 | 2 Na+ [extracellular] + dehydrocholic acid [extracellular] → 2 Na+ [cytosol] + dehydrocholic acid [cytosol] | several | - | SLC10A1 | 17404808, 19498215 Closed in the default model.
MAR10125 | ATP [cytosol] + H2O [cytosol] + tauro-hyodeoxycholic acid [cytosol] → ADP [cytosol] + H+ [cytosol] + Pi [cytosol] + tauro-hyodeoxycholic acid [extracellular] | several | - | ABCB11 or ABCC3 | 17404808, 19498215 Closed in the default model.
MAR10127 | 2 Na+ [extracellular] + tauro-hyodeoxycholic acid [extracellular] → 2 Na+ [cytosol] + tauro-hyodeoxycholic acid [cytosol] | several | - | SLC10A1 | 17404808, 19498215 Closed in the default model.
Boundary reactions, extracellular, both ways: lathosterol.

Subsystem: Transport reactions